# Phospholipid Biosynthesis CL(18:1(9Z)/16:1(9Z)/18:1(9Z)/19:0cycw7) (SMP0121948, PW123256)

Organism: Pseudomonas aeruginosa
Category: Metabolite Pathway / Metabolic
Propagated by homology from SMP0001638

## Summary
Phospholipids are membrane components in P. aeruginosa. All phospholipids contain sn-glycerol-3-phosphate esterified with fatty acids at the sn-1 and sn-2 positions. The reaction starts from a glycerone phosphate (dihydroxyacetone phosphate) produced in glycolysis. The glycerone phosphate is transformed into an sn-glycerol 3-phosphate (glycerol 3 phosphate) by NADPH-driven glycerol-3-phosphate dehydrogenase. sn-Glycerol 3-phosphate is transformed to a 1-acyl-sn-glycerol 3-phosphate (lysophosphatidic acid). This can be achieved by an sn-glycerol-3-phosphate acyltransferase that interacts either with a long-chain acyl-CoA or with an acyl-[acp]. The 1-acyl-sn-glycerol 3-phosphate is transformed into a 1,2-diacyl-sn-glycerol 3-phosphate (phosphatidic acid) through a 1-acylglycerol-3-phosphate O-acyltransferase. This compound is then converted into a CPD-diacylglycerol through a CTP phosphatidate cytididyltransferase. CPD-diacylglycerol can be transformed either into an L-1-phosphatidylserine or an L-1-phosphatidylglycerol-phosphate through a phosphatidylserine synthase or a phosphatidylglycerophosphate synthase, respectively. The L-1-phosphatidylserine transforms into L-1-phosphatidylethanolamine through a phosphatidylserine decarboxylase. On the other hand, L-1-phosphatidylglycerol-phosphate gets transformed into an L-1-phosphatidyl-glycerol through a phosphatidylglycerophosphatase. These 2 products combine to produce a cardiolipin and an ethanolamine. The L-1 phosphatidyl-glycerol can also interact with cardiolipin synthase resulting in a glycerol and a cardiolipin.

## Reactions and transport
1. Dihydroxyacetone phosphate + Hydrogen Ion + NADPH => NADP + Glycerol 3-phosphate; catalyst: glycerol-3-phosphate dehydrogenase (aerobic); EC 1.1.1.94
2. acyl-[acp] + Glycerol 3-phosphate => a holo-[acyl-carrier protein] + LPA(18:1(9Z)/0:0); catalyst: Glycerol-3-phosphate acyltransferase (plsB); EC 2.3.1.15
3. LPA(18:1(9Z)/0:0) + acyl-[acp] => a holo-[acyl-carrier protein] + PA(18:1(9Z)/16:1(9Z)); EC 2.3.1.51
4. PA(18:1(9Z)/16:1(9Z)) + Cytidine triphosphate + Hydrogen Ion => CDP-DG(18:1(9Z)/16:1(9Z)) + Pyrophosphate
5. L-Serine + CDP-DG(18:1(9Z)/16:1(9Z)) => Cytidine monophosphate + Hydrogen Ion + PS(18:1(9Z)/16:1(9Z))
6. Hydrogen Ion + PS(18:1(9Z)/16:1(9Z)) => PE(18:1(9Z)/16:1(9Z)) + Carbon dioxide; catalyst: Phosphatidylserine decarboxylase proenzyme (psd)
7. LPA(18:1(9Z)/0:0) + Palmitoleyl-CoA => Coenzyme A + PA(18:1(9Z)/16:1(9Z))
8. Oleoyl-CoA + Glycerol 3-phosphate => Coenzyme A + LPA(18:1(9Z)/0:0); catalyst: Glycerol-3-phosphate acyltransferase (plsB)
9. CDP-DG(18:1(9Z)/19:0cycw7) + Glycerol 3-phosphate => Cytidine monophosphate + Hydrogen Ion + PGP(18:1(9Z)/19:0cycw7); EC 2.7.8.5
10. Water + PGP(18:1(9Z)/19:0cycw7) => PG(18:1(9Z)/19:0cycw7) + Phosphate; catalyst: phosphatidylglycerophosphatase
11. PG(18:1(9Z)/19:0cycw7) + PG(18:1(9Z)/16:1(9Z)) => Glycerol + CL(18:1(9Z)/16:1(9Z)/18:1(9Z)/19:0cycw7); catalyst: cardiolipin synthase (clsA); EC 2.7.8.-
12. PE(18:1(9Z)/16:1(9Z)) + PG(18:1(9Z)/19:0cycw7) => Ethanolamine + CL(18:1(9Z)/16:1(9Z)/18:1(9Z)/19:0cycw7)

## Linked pathways
Glycolysis and Pyruvate Dehydrogenase (SMP0000807) via Dihydroxyacetone phosphate

## Proteins
Cardiolipin synthase A (clsA, B7V5T6); acyl-[acp]; Phosphatidylserine decarboxylase proenzyme (psd, A6VD70); Glycerol-3-phosphate acyltransferase (plsB, B7V2U0)

## Metabolites
CDP-DG(18:1(9Z)/16:1(9Z)); CDP-DG(18:1(9Z)/19:0cycw7); CL(18:1(9Z)/16:1(9Z)/18:1(9Z)/19:0cycw7); Carbon dioxide; Coenzyme A; Cytidine monophosphate; Cytidine triphosphate; Dihydroxyacetone phosphate; Ethanolamine; Glycerol; Glycerol 3-phosphate; Hydrogen Ion; L-Serine; LPA(18:1(9Z)/0:0); NADP; NADPH; Oleoyl-CoA; PA(18:1(9Z)/16:1(9Z)); PE(18:1(9Z)/16:1(9Z)); PG(18:1(9Z)/16:1(9Z)); PG(18:1(9Z)/19:0cycw7); PGP(18:1(9Z)/19:0cycw7); PS(18:1(9Z)/16:1(9Z)); Palmitoleyl-CoA; Phosphate; Pyrophosphate; Water; a holo-[acyl-carrier protein]

## References
PMID 17038190, PMID 28767643, PMID 8654980, PMID 10984043, PMID 19047519